C_acetobutylicum (DriesClose/Validation-PaRMMoSaHN): stearate biosynthesis I (animals and fungi)
Organism: an organism or community that the file does not name
47 reactions.

1. Butanoate:CoA ligase (AMP-forming), EC 6.2.1.3
   ATP + CoA + Butyrate → PPi + H+ + AMP + Butyryl-CoA  (cytosol)

2. FACOAL140(ISO), EC 6.2.1.3
   ATP + CoA + fa1 → PPi + AMP + fa1coa  (cytosol)

3. FACOAL150(anteiso), EC 6.2.1.3
   ATP + CoA + fa4 → PPi + AMP + fa4coa  (cytosol)

4. FACOAL150(ISO), EC 6.2.1.3
   ATP + CoA + fa3 → PPi + AMP + fa3coa  (cytosol)

5. FACOAL160(ISO), EC 6.2.1.3
   ATP + CoA + fa6 → PPi + AMP + fa6coa  (cytosol)

6. FACOAL170(anteiso), EC 6.2.1.3
   ATP + CoA + fa12 → PPi + AMP + fa12coa  (cytosol)

7. FACOAL170(ISO), EC 6.2.1.3
   ATP + CoA + fa11 → PPi + AMP + fa11coa  (cytosol)

8. fatty-acid-CoA ligase (decanoate transport via vectoral Co-A coupling), EC 6.2.1.3
   ATP [cytosol] + CoA [cytosol] + H+ [extracellular space] + Decanoate [extracellular space] → PPi [cytosol] + 2 H+ [cytosol] + AMP [cytosol] + Decanoyl-CoA [cytosol]

9. decanoyl-CoA hydrolase, EC 3.1.2.2
   H2O + Decanoyl-CoA → H+ + CoA + Decanoate  (cytosol)

10. fatty-acid--CoA ligase (decanoate), peroxisomal, EC 6.2.1.3
   ATP + CoA + Decanoate → PPi + H+ + AMP + Decanoyl-CoA  (cytosol)

11. fatty-acid-CoA ligase (dodecanoate transport via vectoral Co-A coupling), EC 6.2.1.3
   ATP [cytosol] + CoA [cytosol] + H+ [extracellular space] + ddca [extracellular space] → PPi [cytosol] + 2 H+ [cytosol] + AMP [cytosol] + Lauroyl-CoA [cytosol]

12. lauroyl-CoA hydrolase, EC 3.1.2.2
   H2O + Lauroyl-CoA → H+ + CoA + ddca  (cytosol)

13. acyl-coenzyme A ligase, EC 6.2.1.3
   ATP + CoA + ddca → PPi + H+ + AMP + Lauroyl-CoA  (cytosol)

14. fatty-acid-CoA ligase (tetradecanoate transport via vectoral Co-A coupling), EC 6.2.1.3
   ATP [cytosol] + CoA [cytosol] + H+ [extracellular space] + Myristic acid [extracellular space] → PPi [cytosol] + 2 H+ [cytosol] + AMP [cytosol] + Myristoyl-CoA [cytosol]

15. myristoyl-CoA hydrolase, EC 3.1.2.2
   H2O + Myristoyl-CoA → H+ + CoA + Myristic acid  (cytosol)

16. acyl-coenzyme A ligase, EC 6.2.1.3
   ATP + CoA + Myristic acid → PPi + H+ + AMP + Myristoyl-CoA  (cytosol)

17. fatty-acid-CoA ligase (tetradecenoate transport via vectoral Co-A coupling), EC 6.2.1.3
   ATP [cytosol] + CoA [cytosol] + H+ [extracellular space] + tetradecenoate [extracellular space] → PPi [cytosol] + H+ [cytosol] + AMP [cytosol] + Tetradecenoyl-CoA [cytosol]

18. fatty-acid-CoA ligase (hexadecanoate transport via vectoral Co-A coupling), EC 6.2.1.3
   ATP [cytosol] + CoA [cytosol] + H+ [extracellular space] + Palmitate [extracellular space] → PPi [cytosol] + 2 H+ [cytosol] + AMP [cytosol] + Palmitoyl-CoA [cytosol]

19. Palmitoyl-CoA hydrolase, EC 3.1.2.2
   H2O + Palmitoyl-CoA → H+ + CoA + Palmitate  (cytosol)

20. Palmitate:CoA ligase (AMP-forming), EC 6.2.1.3
   ATP + CoA + Palmitate → PPi + H+ + AMP + Palmitoyl-CoA  (cytosol)

21. fatty-acid-CoA ligase (hexadecenoate transport via vectoral Co-A coupling), EC 6.2.1.3
   ATP [cytosol] + CoA [cytosol] + H+ [extracellular space] + hexadecenoate [extracellular space] → PPi [cytosol] + H+ [cytosol] + AMP [cytosol] + Hexadecenoyl-CoA [cytosol]

22. fatty-acid-CoA ligase (octadecanoate transport via vectoral Co-A coupling), EC 6.2.1.3
   ATP [cytosol] + CoA [cytosol] + H+ [extracellular space] + ocdca [extracellular space] → PPi [cytosol] + 2 H+ [cytosol] + AMP [cytosol] + strcoa [cytosol]

23. Stearoyl-CoA hydrolase, EC 3.1.2.2
   H2O + strcoa → H+ + CoA + ocdca  (cytosol)

24. acyl-coenzyme A ligase, EC 6.2.1.3
   ATP + CoA + ocdca → PPi + H+ + AMP + strcoa  (cytosol)

25. fatty-acid-CoA ligase (octadecenoate transport via vectoral Co-A coupling), EC 6.2.1.3
   ATP [cytosol] + CoA [cytosol] + H+ [extracellular space] + octadecenoate [extracellular space] → PPi [cytosol] + H+ [cytosol] + AMP [cytosol] + Octadecenoyl-CoA [cytosol]

26. fatty-acid-CoA ligase (hexanoate transport via vectoral Co-A coupling), EC 6.2.1.3
   ATP [cytosol] + CoA [cytosol] + H+ [extracellular space] + Hexanoate [extracellular space] → PPi [cytosol] + 2 H+ [cytosol] + AMP [cytosol] + Hexanoyl-CoA [cytosol]

27. fatty-acid-CoA ligase (octanoate transport via vectoral Co-A coupling), EC 6.2.1.3
   ATP [cytosol] + CoA [cytosol] + H+ [extracellular space] + octanoate [extracellular space] → PPi [cytosol] + 2 H+ [cytosol] + AMP [cytosol] + Octanoyl-CoA [cytosol]

28. octanoyl-CoA ligase, EC 6.2.1.3
   ATP + CoA + octanoate → PPi + H+ + AMP + Octanoyl-CoA  (cytosol)

29. fatty-acid--CoA ligase (octadecynoate), EC 6.2.1.3
   ATP + CoA + octadecynoate → PPi + AMP + Octadecynoyl-CoA  (cytosol)

30. fatty-acid--CoA ligase (Iso-C16:1), EC 6.2.1.3
   ATP + CoA + Fatty acid (Iso-C16:1) ⇌ PPi + H+ + AMP + Iso-C16:1 CoA  (cytosol)

31. fatty-acid--CoA ligase (anteiso-C17:1), EC 6.2.1.3
   ATP + CoA + Fatty acid (Anteiso-C17:1) ⇌ PPi + H+ + AMP + Anteiso-C17:1 CoA  (cytosol)

32. fatty-acid--CoA ligase (Iso-C17:1), EC 6.2.1.3
   ATP + CoA + Fatty acid (Iso-C17:1) ⇌ PPi + H+ + AMP + Iso-C17:1 CoA  (cytosol)

33. fatty-acid--CoA ligase (Iso-C14:0), EC 6.2.1.3
   ATP + CoA + fa1 → PPi + AMP + Iso-C14:0 CoA  (cytosol)

34. fatty-acid--CoA ligase (anteiso-C15:0), EC 6.2.1.3
   ATP + CoA + fa4 → PPi + AMP + Anteiso-C15:0 CoA  (cytosol)

35. fatty-acid--CoA ligase (Iso-C15:0), EC 6.2.1.3
   ATP + CoA + fa3 → PPi + AMP + Iso-C15:0 CoA  (cytosol)

36. fatty-acid--CoA ligase (Iso-C16:0), EC 6.2.1.3
   ATP + CoA + fa6 → PPi + AMP + Iso-C16:0 CoA  (cytosol)

37. fatty-acid--CoA ligase (Iso-C17:0), EC 6.2.1.3
   ATP + CoA + fa11 → PPi + AMP + Iso-C17:0 CoA  (cytosol)

38. Icosanoyl-CoA hydrolase, EC 3.1.2.2
   H2O + Icosanoyl-CoA → 2 H+ + CoA + Arachidic acid  (cytosol)

39. Oleoyl-CoA hydrolase, EC 3.1.2.2
   H2O + Oleoyl-CoA → H+ + CoA + Oleate  (cytosol)

40. acyl coa transferase (c18:1(c9)), EC 6.2.1.3
   ATP + CoA + Oleate → PPi + H+ + AMP + cis-octadec-9-enoyl-coa  (cytosol)

41. Linoleoyl-CoA hydrolase, EC 3.1.2.2
   H2O + Linoleoyl-CoA → 2 H+ + CoA + Linoleate  (cytosol)

42. rxn11713, EC 3.1.2.2
   H2O + alpha-Linolenoyl-CoA → 2 H+ + CoA + Linolenate  (cytosol)

43. rxn11714, EC 3.1.2.2
   H2O + (5Z,8Z,11Z,14Z,17Z)-Icosapentaenoyl-CoA → 2 H+ + CoA + Eicosapentaenoic acid  (cytosol)

44. rxn11715, EC 3.1.2.2
   H2O + (4Z,7Z,10Z,13Z,16Z,19Z)-Docosahexaenoyl-CoA → 2 H+ + CoA + Docosahexaenoic acid  (cytosol)

45. rxn11716, EC 3.1.2.2
   H2O + gamma-Linolenoyl-CoA → 2 H+ + CoA + Gamolenic acid  (cytosol)

46. rxn11717, EC 3.1.2.2
   H2O + 8,11,14-Icosatrienoyl-CoA → 2 H+ + CoA + 8,11,14-Icosatrienoate  (cytosol)

47. rxn11718, EC 3.1.2.2
   H2O + Arachidonyl-CoA → 2 H+ + CoA + Arachidonate  (cytosol)